A KEGG organism pathway
Organism: Burkholderia sp. KJ006 (Prokaryotes > Bacteria > Betaproteobacteria > Burkholderia)
The steps and any description are KEGG's general ones. This genome's genes are matched to them by orthology.

Reactions:
- Succinate + Quinone => Fumarate + Hydroquinone. Quinone + Succinate <=> Hydroquinone + Fumarate (R02164, EC 1.3.5.1). Catalysed by succinate dehydrogenase flavoprotein subunit: MYA_4055; succinate dehydrogenase iron-sulfur subunit: MYA_4056, MYA_5334; succinate dehydrogenase cytochrome b subunit: MYA_4053; succinate dehydrogenase membrane anchor subunit: MYA_4054.
- Ubiquinone + NADH + H+ => Ubiquinol + NAD+. Ubiquinone + NADH + H+ + 4 H+ <=> Ubiquinol + NAD+ + 4 H+ (R11945, EC 7.1.1.2). Catalysed by NADH-quinone oxidoreductase subunit A: MYA_2041; NADH-quinone oxidoreductase subunit B: MYA_2040; NADH-quinone oxidoreductase subunit C: MYA_2039; NADH-quinone oxidoreductase subunit D: MYA_2038; NADH-quinone oxidoreductase subunit E: MYA_2037; NADH-quinone oxidoreductase subunit F: MYA_2036; NADH-quinone oxidoreductase subunit G: MYA_2035; NADH-quinone oxidoreductase subunit H: MYA_2034; NADH-quinone oxidoreductase subunit I: MYA_2033; NADH-quinone oxidoreductase subunit J: MYA_2032; NADH-quinone oxidoreductase subunit K: MYA_2031; NADH-quinone oxidoreductase subunit L: MYA_2030; NADH-quinone oxidoreductase subunit M: MYA_1854, MYA_2029; NADH-quinone oxidoreductase subunit N: MYA_2028.

Other genes on the map:
- MYA_3557: NADH dehydrogenase [K03885; EC 1.6.5.9]
- MYA_4000: NADH dehydrogenase [K03885; EC 1.6.5.9]
- MYA_0359: Ubiquinol-cytochrome C reductase iron-sulfur subunit [K00411; EC 7.1.1.8]
- MYA_0360: Ubiquinol--cytochrome c reductase, cytochrome B subunit [K00412]
- MYA_0361: ubiquinol cytochrome C oxidoreductase, cytochrome C1 subunit [K00413]
- MYA_2596: Heme O synthase, protoheme IX farnesyltransferase COX10-CtaB [K02257; EC 2.5.1.141]
- MYA_1850: Cytochrome O ubiquinol oxidase subunit IV [K02300]
- MYA_2471: Cytochrome O ubiquinol oxidase subunit IV [K02300]
- MYA_2601: Cytochrome c oxidase polypeptide III [K02276; EC 7.1.1.9]
- MYA_2605: Cytochrome c oxidase polypeptide I [K02274; EC 7.1.1.9]
- MYA_5345: Cytochrome c oxidase polypeptide I/Cytochrome c oxidase polypeptide III [K15408; EC 7.1.1.9]
- MYA_5346: Cytochrome c oxidase polypeptide II [K02275; EC 7.1.1.9]
- MYA_2606: Cytochrome c oxidase polypeptide II [K02275; EC 7.1.1.9]
- MYA_2603: Cytochrome oxidase biogenesis protein Cox11-CtaG, copper delivery to Cox1 [K02258]
- MYA_2597: Heme A synthase, cytochrome oxidase biogenesis protein Cox15-CtaA [K02259; EC 1.17.99.9]
- MYA_1851: Cytochrome O ubiquinol oxidase subunit III [K02299]
- MYA_2472: Cytochrome O ubiquinol oxidase subunit III [K02299]
- MYA_1852: Cytochrome O ubiquinol oxidase subunit I [K02298; EC 7.1.1.3]
- MYA_2473: Cytochrome O ubiquinol oxidase subunit I [K02298; EC 7.1.1.3]
- MYA_1853: Cytochrome O ubiquinol oxidase subunit II [K02297; EC 7.1.1.3]
- MYA_2474: Cytochrome O ubiquinol oxidase subunit II [K02297; EC 7.1.1.3]
- MYA_2579: Cytochrome d ubiquinol oxidase subunit I [K00425; EC 7.1.1.7]
- MYA_3285: putative Cytochrome bd2, subunit I [K00425; EC 7.1.1.7]
- MYA_3416: Cytochrome d ubiquinol oxidase subunit I [K00425; EC 7.1.1.7]
- MYA_2580: Cytochrome d ubiquinol oxidase subunit II [K00426; EC 7.1.1.7]
- MYA_3286: putative Cytochrome bd2, subunit II [K00426; EC 7.1.1.7]
- MYA_3417: Cytochrome d ubiquinol oxidase subunit II [K00426; EC 7.1.1.7]
- MYA_1527: hypothetical protein [K00424; EC 7.1.1.7]
- MYA_2581: Cyd operon protein YbgT [K00424; EC 7.1.1.7]
- MYA_0216: Cytochrome c551/c552 [K08738]
- MYA_2234: Cytochrome c551/c552 [K08738]
- MYA_5700: Cytochrome c551/c552 [K08738]
- MYA_0100: ATP synthase alpha chain [K02111; EC 7.1.2.2, 7.2.2.1]
- MYA_0102: ATP synthase beta chain [K02112; EC 7.1.2.2, 7.2.2.1]
- MYA_0101: ATP synthase gamma chain [K02115]
- MYA_4980: ATP synthase gamma chain [K02115]
- MYA_0099: ATP synthase delta chain [K02113]
- MYA_0103: ATP synthase epsilon chain [K02114]
- MYA_4981: ATP synthase epsilon chain [K02114]
- MYA_0096: ATP synthase A chain [K02108]
- MYA_0098: ATP synthase B chain [K02109]
- MYA_0097: ATP synthase C chain [K02110]
- MYA_2189: Inorganic pyrophosphatase [K01507; EC 3.6.1.1]
- MYA_1185: Polyphosphate kinase [K00937; EC 2.7.4.1]
- MYA_4473: UDP-galactose-lipid carrier transferase [K22468; EC 2.7.4.34]

The pathway described above: Oxidative phosphorylation - Burkholderia sp. KJ006
KEGG pathway buk00190
Class: Metabolism > Energy metabolism

Modules complete in this genome:
- Cytochrome bd ubiquinol oxidase (M00153)
- NADH:quinone oxidoreductase, prokaryotes (M00144)
- Succinate dehydrogenase, prokaryotes (M00149)
- Cytochrome bc1 complex respiratory unit (M00151)
- Cytochrome c oxidase, prokaryotes (M00155)
- Cytochrome o ubiquinol oxidase (M00417)
- F-type ATPase, prokaryotes and chloroplasts (M00157)
